One subsystem of Lactobacillus rhamnosus strain Lrh25 (Tjmoutinho/Lactobacillus), a genome-scale metabolic model of Lacticaseibacillus rhamnosus: 6 reactions and 1 gene.
The model file names no subsystems; reactions are grouped by the subsystem or pathway that their identifiers have in BiGG, VMH, KEGG or MetaCyc, so a group may be only a fragment of its pathway.

reaction | equation | compartment | EC | gene rule | PMID
Hexanoyl-CoA:acetyl-CoA C-acyltransferase | Acetyl-CoA + Hexanoyl-CoA <-> CoA + 3-Oxooctanoyl-CoA | cytosol | 2.3.1.16 | 47715_._160_._peg_._2208 | -
Octanoyl-CoA:acetyl-CoA C-acyltransferase | Acetyl-CoA + Octanoyl-CoA <-> CoA + 3-Oxodecanoyl-CoA | cytosol | 2.3.1.16 | 47715_._160_._peg_._2208 | -
myristoyl-CoA:acetylCoA C-myristoyltransferase | Acetyl-CoA + Myristoyl-CoA <-> CoA + 3-Oxopalmitoyl-CoA | cytosol | 2.3.1.155, 2.3.1.16 | 47715_._160_._peg_._2208 | -
Decanoyl-CoA:acetyl-CoA C-acyltransferase | Acetyl-CoA + Decanoyl-CoA <-> CoA + 3-Oxododecanoyl-CoA | cytosol | 2.3.1.16 | 47715_._160_._peg_._2208 | -
butanoyl-CoA:acetyl-CoA C-butanoyltransferase | Acetyl-CoA + Butyryl-CoA <-> CoA + 3-Oxohexanoyl-CoA | cytosol | 2.3.1.16, 2.3.1.9 | 47715_._160_._peg_._2208 or 47715_._160_._peg_._2208 | -
Lauroyl-CoA:acetyl-CoA C-acyltransferase | Acetyl-CoA + Lauroyl-CoA <-> CoA + 3-Oxotetradecanoyl-CoA | cytosol | 2.3.1.16 | 47715_._160_._peg_._2208 | -

Subsystem: Fatty acid elongation